Cardiolipin Biosynthesis CL(i-12:0/i-14:0/18:0/19:0) (SMP0389967)

Organism: Homo sapiens
Category: Metabolite Pathway / Metabolic

Description
Cardiolipin (CL) is an important component of the inner mitochondrial membrane where it constitutes about 20% of the total lipid composition. It is essential for the optimal function of numerous enzymes that are involved in mitochondrial energy metabolism (Wikipedia). Cardiolipin biosynthesis occurs mainly in the mitochondria, but there also exists an alternative synthesis route for CDP-diacylglycerol that takes place in the endoplasmic reticulum. This second route may supplement this pathway. All membrane-localized enzymes are coloured dark green in the image. First, dihydroxyacetone phosphate (or glycerone phosphate) from glycolysis is used by the cytosolic enzyme glycerol-3-phosphate dehydrogenase [NAD(+)] to synthesize sn-glycerol 3-phosphate. Second, the mitochondrial outer membrane enzyme glycerol-3-phosphate acyltransferase esterifies an acyl-group to the sn-1 position of sn-glycerol 3-phosphate to form 1-acyl-sn-glycerol 3-phosphate (lysophosphatidic acid or LPA). Third, the enzyme 1-acyl-sn-glycerol-3-phosphate acyltransferase converts LPA into phosphatidic acid (PA or 1,2-diacyl-sn-glycerol 3-phosphate) by esterifying an acyl-group to the sn-2 position of the glycerol backbone. PA is then transferred to the inner mitochondrial membrane to continue cardiolipin synthesis. Fourth, magnesium-dependent phosphatidate cytidylyltransferase catalyzes the conversion of PA into CDP-diacylglycerol. Fifth, CDP-diacylglycerol--glycerol-3-phosphate 3-phosphatidyltransferase synthesizes phosphatidylglycerophosphate (PGP). Sixth, phosphatidylglycerophosphatase and protein-tyrosine phosphatase dephosphorylates PGP to form phosphatidylglycerol (PG). Last, cardiolipin synthase catalyzes the synthesis of cardiolipin by transferring a phosphatidyl group from a second CDP-diacylglycerol to PG. It requires a divalent metal cation cofactor.

Reactions among these elements
1. Dihydroxyacetone phosphate + NADH => Glycerol 3-phosphate + NAD; catalysed by Glycerol-3-phosphate dehydrogenase [NAD(+)], cytoplasmic (GPD1)
2. Isododecanoyl-CoA + Glycerol 3-phosphate => Coenzyme A + LysoPA(i-12:0/0:0); catalysed by Glycerol-3-phosphate acyltransferase (GPAM)
3. LysoPA(i-12:0/0:0) + Isotetradecanoyl-CoA => PA(i-12:0/i-14:0) + Coenzyme A; catalysed by 1-Acyl-sn-glycerol-3-phosphate acyltransferase epsilon (AGPAT5)
4. Cytidine triphosphate + PA(i-12:0/i-14:0) => Pyrophosphate + CDP-DG(i-12:0/i-14:0); catalysed by Phosphatidate cytidylyltransferase 2 (CDS2)
5. CDP-DG(i-12:0/i-14:0) + Glycerol 3-phosphate => PGP(i-12:0/i-14:0) + Cytidine monophosphate; catalysed by CDP-diacylglycerol--glycerol-3-phosphate 3-phosphatidyltransferase, mitochondrial (PGS1)

Proteins
Glycerol-3-phosphate dehydrogenase [NAD(+)], cytoplasmic (GPD1, P21695); 1-Acyl-sn-glycerol-3-phosphate acyltransferase epsilon (AGPAT5, Q9NUQ2); Phosphatidate cytidylyltransferase 2 (CDS2, O95674); CDP-diacylglycerol--glycerol-3-phosphate 3-phosphatidyltransferase, mitochondrial (PGS1, Q32NB8); Phosphatidylglycerophosphatase and protein-tyrosine phosphatase 1 (PTPMT1, Q8WUK0); Cardiolipin synthase (CRLS1, Q9UJA2); Glycerol-3-phosphate acyltransferase

Genes in the diagram
GPAM

Metabolites
CDP-DG(i-12:0/i-14:0); Coenzyme A; Cytidine monophosphate; Cytidine triphosphate; Dihydroxyacetone phosphate; Glycerol 3-phosphate; Hydrogen Ion; Isododecanoyl-CoA; Isotetradecanoyl-CoA; LysoPA(i-12:0/0:0); NAD; NADH; PA(i-12:0/i-14:0); PG(16:0/16:0); PGP(i-12:0/i-14:0); Phosphate; Pyrophosphate; Water

References
PMID 16678169, PMID 21173190, PMID 22409430, PMID 16460752, PMID 24549054, PMID 7772607, PMID 14702039, PMID 17974005